# Nitrogen cycle - Bacillus carboniphilus
KEGG pathway bcao01310
Organism: Bacillus carboniphilus (Prokaryotes > Bacteria > Bacilli > Bacillus)
The steps and any description are KEGG's general ones. This genome's genes are matched to them by orthology.
Class: Pathway map

This map is essentially the same as map00910 Nitrogen metabolism, but an emphasis here is how chemical compounds are transformed as a biogeochemical cycle and how different microorganisms are involved in specific transformation processes represented by KEGG module M numbers. They include: nitrogen fixation of converting atmospheric nitrogen to ammonia by diazotrophs, such as Rhizobium and Klebsiella, nitrification or oxidation of ammonia to nitrite and nitrate by denitrifying bacteria, such as Nitrosospira, denitrification or reduction of nitrate ultimately to molecular nitrogen by denitrifying bacteria, such as Pseudomonas, dissimilatory nitrate reduction from nitrate to ammonia by many bacteria including Enterobacteria, and annamox or anaerobic ammonium oxidation for conversion of nitrite and ammonium ion directly to molecular nitrogen by certain Planctomycetota. In the nitrogen cycle, eukaryotes are involved only in the energy-consuming assimilatory nitrate reduction. More details of organism groups responsible for each transformation step can be viewed from Taxonomy mapping.

Reactions
* Nitrite => Ammonia. Ammonia + 2 H2O + 6 Oxidized ferredoxin <=> Nitrite + 6 Reduced ferredoxin + 6 H+ (R00790, EC 1.7.7.1). Catalysed by ferredoxin-nitrite reductase: LC087_05395.
